Purine metabolism in Corynebacterium imitans
Subsystem of 156978.6 (emmamglass/ProbioticsAndWomensHealth), a genome-scale metabolic model of Corynebacterium imitans. It holds 71 reactions and 85 genes.
The model file names no subsystems; reactions are grouped by the subsystem or pathway that their identifiers have in BiGG, VMH, KEGG or MetaCyc, so a group may be only a fragment of its pathway.
Identifiers like mana:MAMMFC1_02834 are KEGG genes, often of other species, which seem to stand in for this genome's matching genes.

- H2O + ATP → Phosphate + ADP + H+ in the cytosol. 3.6.4.9-RXN (EC 3.6.1.15, 3.6.1.3, 3.6.1.5), encoded by mana:MAMMFC1_02834 or cap:CLDAP_36590 or strm:M444_13210 or aaxa:NCTC10138_00241 or gps:C427_1952 or pxv:FXF36_05985 or rub:GBA63_18945 or cii:CIMIT_11385.
- ATP → PPi + cAMP + H+ in the cytosol. Adenylate Cyclase, Nucleus (EC 4.6.1.1), encoded by noh:G5V57_28390 or fri:FraEuI1c_6737 or ter:Tery_3412 or aba:Acid345_2395 or lfs:HFV01_24045 or oxy:HCG48_15465 or cii:CIMIT_01055 or bof:FQV39_14950 or sper:EW093_04335 or arp:NIES39_E02730.
- H2O + cAMP → AMP + H+ in the cytosol. Adenosine 3',5'-Phosphate 5'-Nucleotidohydrolase, Nucleus (EC 3.1.4.17, 3.1.4.53), encoded by sagu:CDO87_05495.
- GTP → cGMP + PPi + H+ in the cytosol. Guanylate Cyclase, Nucleus (EC 4.6.1.1, 4.6.1.2), encoded by noh:G5V57_28390 or fri:FraEuI1c_6737 or ter:Tery_3412 or aba:Acid345_2395 or lfs:HFV01_24045 or oxy:HCG48_15465 or cii:CIMIT_01055 or bof:FQV39_14950 or sper:EW093_04335 or arp:NIES39_E02730.
- XppppX + H2O → XMP + XTP + H+ in the cytosol. P1,P4-Bis(5'-nucleosyl)-tetraphosphate nucleotidohydrolase (EC 3.6.1.17), encoded by tth:TT_C1859 or rch:RUM_04020.
- H2O + XMP → Xanthosine + Phosphate in the cytosol. Xanthosine 5'-Phosphate Phosphohydrolase (EC 3.1.3.5), encoded by kpl:KPaMU14_01875 or mih:BJP65_10625 or fpla:A4U99_16375 or cii:CIMIT_06960.
- H2O + Xanthosine ⇌ D-Ribose + XAN in the cytosol. RXN0-363 (EC 3.2.2.1, 3.2.2.8), encoded by cii:CIMIT_07540 or cii:CIMIT_04660 or cii:CIMIT_08650.
- XAN + PRPP → PPi + H+ + XMP in the cytosol. Xmp:Pyrophosphate Phosphoribosyltransferase (EC 2.4.2.22, 2.4.2.8), encoded by cii:CIMIT_10290.
- H2O + NAD + IMP ⇌ NADH + H+ + XMP in the cytosol. IMP dehydrogenase (EC 1.1.1.205), encoded by cii:CIMIT_02230 or dun:FDZ78_11350 or pfu:PF0285 or cii:CIMIT_02235 or halb:EKH57_06605.
- ATP + NH3 + XMP → PPi + AMP + 3 H+ + GMP in the cytosol. Gmp Synthetase (EC 6.3.4.1, 6.3.5.2), encoded by cii:CIMIT_06540 or cii:CIMIT_02250.
- H2O + GMP ⇌ Guanosine + Phosphate in the cytosol. 5'-AMP nucleotidase (EC 3.1.3.5), encoded by kpl:KPaMU14_01875 or mih:BJP65_10625 or fpla:A4U99_16375 or cii:CIMIT_06960.
- H2O + Guanosine ⇌ Guanine + beta-D-Ribofuranose in the cytosol. Guanosine ribohydrolase (EC 3.2.2.1), encoded by cii:CIMIT_07540 or cii:CIMIT_04660 or cii:CIMIT_08650.
- Guanine + PRPP → PPi + H+ + GMP in the cytosol. Diphosphate 5-Phospho-Alpha-D-Ribosyltransferase (EC 2.4.2.22, 2.4.2.7, 2.4.2.8), encoded by cii:CIMIT_06970 or cii:CIMIT_10290 or syf:Synpcc7942_2454.
- ATP + H+ + GMP ⇌ ADP + GDP in the cytosol. Guanylate Kinase (EC 2.7.4.8), encoded by plak:A1s21155_03550 or cii:CIMIT_06780.
- H2O + Inosine ⇌ HYXN + beta-D-Ribofuranose in the cytosol. Inosinase (EC 3.2.2.1, 3.2.2.2), encoded by cii:CIMIT_07540 or cii:CIMIT_04660 or cii:CIMIT_08650.
- HYXN + PRPP → PPi + H+ + IMP in the cytosol. Hypoxanthine Phosphoribosyltransferase (EC 2.4.2.8), encoded by cii:CIMIT_10290.
- IMP + H2O ⇌ Inosine + Phosphate in the cytosol. 5'-AMP nucleotidase (EC 3.1.3.5, 3.1.3.99), encoded by kpl:KPaMU14_01875 or mih:BJP65_10625 or fpla:A4U99_16375 or cii:CIMIT_06960.
- GTP + L-Aspartate + IMP → Phosphate + GDP + 2 H+ + Adenylosuccinate in the cytosol. ADENYLOSUCCINATE-SYNTHASE-RXN (EC 6.3.4.4), encoded by cii:CIMIT_10535.
- Adenylosuccinate ⇌ AMP + Fumarate in the cytosol. 6-N-(1,2-dicarboxyethyl)AMP AMP-lyase (EC 4.3.2.2), encoded by cii:CIMIT_10055.
- SAICAR ⇌ Fumarate + AICAR in the cytosol. 6-N-(1,2-Dicarboxyethyl)Amp Amp-Lyase (EC 4.3.2.2), encoded by cii:CIMIT_10055.
- 10-Formyltetrahydrofolate + AICAR ⇌ Tetrahydrofolate + FAICAR in the cytosol. 10-Formyltetrahydrofolate:5'-phosphoribosyl-5-amino-4- (EC 2.1.2.3), encoded by cii:CIMIT_03450.
- 10-Formyltetrahydrofolate + GAR ⇌ H+ + Tetrahydrofolate + N-Formyl-GAR in the cytosol. Phosphoribosylglycinamide Formyltransferase (EC 2.1.2.2), encoded by cii:CIMIT_10530 or cii:CIMIT_03445.
- H2O + ATP + L-Glutamine + N-Formyl-GAR → ADP + Phosphate + L-Glutamate + H+ + 5'-Phosphoribosylformylglycinamidine in the cytosol. Phosphoribosylformylglycinamidine Synthase (EC 6.3.5.3), encoded by opr:Ocepr_0685.
- 5'-Phosphoribosylformylglycinamidine + ATP ⇌ ADP + Phosphate + H+ + AIR in the cytosol. Phosphoribosylformylglycinamidine Cyclo-Ligase (EC 6.3.3.1), encoded by cii:CIMIT_09990.
- AIR + ATP + H2CO3 → 5-phosphoribosyl-5-carboxyaminoimidazole + ADP + Phosphate + 2 H+ in the cytosol. 5-Amino-1-(5-Phospho-D-Ribosyl)Imidazole:Carbon-Dioxide Ligase (Adp-Forming) (EC 6.3.4.18), encoded by cii:CIMIT_02685.
- FAICAR → H2O + IMP in the cytosol. IMP 1,2-hydrolase (decyclizing) (EC 2.1.2.3, 3.5.4.10), encoded by cii:CIMIT_03450.
- H2O + Adenosine ⇌ Adenine + beta-D-Ribofuranose in the cytosol. N-Ribosyladenine Ribohydrolase (EC 3.2.2.1, 3.2.2.7), encoded by cii:CIMIT_07540 or cii:CIMIT_04660 or cii:CIMIT_08650.
- H2O + AMP ⇌ Adenine + alpha-D-Ribose 5-phosphate in the cytosol. Amp Phosphoribohydrolase (EC 3.2.2.4), encoded by cii:CIMIT_00385 or ksd:KS2013_1280.
- PRPP + Adenine → PPi + AMP + H+ in the cytosol. ADENPRIBOSYLTRAN-RXN (EC 2.4.2.7, 2.4.2.8), encoded by cii:CIMIT_06970 or cii:CIMIT_10290 or syf:Synpcc7942_2454.
- H2O + ATP + L-Glutamine + XMP → PPi + AMP + L-Glutamate + 3 H+ + GMP in the cytosol. GMP synthase (EC 6.3.5.2), encoded by cii:CIMIT_06540 or cii:CIMIT_02250.
- XTP + H2O → PPi + 2 H+ + XMP in the cytosol. XTP pyrophosphohydrolase (EC 3.6.1.-, 3.6.1.19, 3.6.1.66), encoded by cst:CLOST_0588 or cii:CIMIT_09590 or cii:CIMIT_08875.
- GppppG + H2O → GMP + GTP + H+ in the cytosol. Bis(5'-Nucleosyl)-Tetraphosphatase (Asymmetrical) (EC 3.6.1.17), encoded by tth:TT_C1859 or rch:RUM_04020.
- APS + PPi → Sulfate + ATP in the cytosol. Sulfate Adenylyltransferase (EC 2.7.7.4), encoded by xau:Xaut_1400 or rpe:RPE_1761 or pht:BLM14_12880 or cii:CIMIT_10715 or alus:STSP2_00020 or pace:A6070_06090 or bbt:BBta_6984 or rpa:RPA0753 or cii:CIMIT_10720.
- ATP + APS ⇌ 3-phosphoadenylylsulfate + ADP + H+ in the cytosol. Adenylylsulfate Kinase (EC 2.7.1.25), encoded by xau:Xaut_1400 or rpe:RPE_1761 or pht:BLM14_12880 or alus:STSP2_00020 or pace:A6070_06090 or bbt:BBta_6984 or rpa:RPA0753.
- H2O + AMP → Adenosine + Phosphate in the cytosol. 5'-Nucleotidase (EC 3.1.3.5), encoded by kpl:KPaMU14_01875 or mih:BJP65_10625 or fpla:A4U99_16375 or cii:CIMIT_06960.
- Phosphoenolpyruvate + GDP + H+ ⇌ Pyruvate + GTP in the cytosol. GTP:pyruvate 2-O-phosphotransferase (EC 2.7.1.40), encoded by cii:CIMIT_07905.
- Phosphoenolpyruvate + H+ + dGDP ⇌ Pyruvate + dGTP in the cytosol. dATP:pyruvate O2-phosphotransferase (EC 2.7.1.40), encoded by cii:CIMIT_07905.
- Phosphoenolpyruvate + H+ + dADP ⇌ Pyruvate + dATP in the cytosol. dATP:pyruvate 2-O-phosphotransferase (EC 2.7.1.40), encoded by cii:CIMIT_07905.
- ATP + dADP ⇌ ADP + dATP in the cytosol. Dadp Phosphotransferase (EC 2.7.4.6), encoded by cii:CIMIT_09290.
- H2O + dGTP → PPi + 2 H+ + dGMP in the cytosol. 2'-Deoxyguanosine 5'-triphosphate diphosphohydrolase (EC 3.6.1.-, 3.6.1.19), encoded by cst:CLOST_0588 or cii:CIMIT_09590 or cii:CIMIT_08875.
- dGMP + H2O → Deoxyguanosine + Phosphate in the cytosol. 2'-Deoxyguanosine 5'-monophosphate phosphohydrolase (EC 3.1.3.5), encoded by kpl:KPaMU14_01875 or mih:BJP65_10625 or fpla:A4U99_16375 or cii:CIMIT_06960.
- ATP + Deoxyguanosine ⇌ ADP + H+ + dGMP in the cytosol. ATP:deoxyguanosine 5'-phosphotransferase (EC 2.7.1.113), encoded by rter:IDM49_03820.
- ATP + H+ + dGMP ⇌ ADP + dGDP in the cytosol. Dgmp Phosphotransferase (EC 2.7.4.12, 2.7.4.8), encoded by plak:A1s21155_03550 or cii:CIMIT_06780.
- ATP + dGDP ⇌ ADP + dGTP in the cytosol. Dgdp Phosphotransferase (EC 2.7.4.6), encoded by cii:CIMIT_09290.
- H2O + dGTP ⇌ Triphosphate + Deoxyguanosine + H+ in the cytosol. dGTP triphosphohydrolase (EC 3.1.5.1), encoded by cii:CIMIT_08930.
- GDP + trdrd ⇌ H2O + dGDP + trdox in the cytosol. 2'-Deoxyguanosine 5'-diphosphate:oxidized-thioredoxin (EC 1.17.4.1), encoded by pzi:CWO85_01355 or cii:CIMIT_09660 or cii:CIMIT_09670.
- ADP + trdrd ⇌ H2O + dADP + trdox in the cytosol. 2'-Deoxyadenosine 5'-diphosphate:oxidized-thioredoxin (EC 1.17.4.1), encoded by pzi:CWO85_01355 or cii:CIMIT_09660 or cii:CIMIT_09670.
- ATP + H+ + dAMP ⇌ ADP + dADP in the cytosol. Atp:Damp Phosphotransferase (EC 2.7.4.11, 2.7.4.3), encoded by cii:CIMIT_02010.
- H2O + GTP → PPi + 2 H+ + GMP in the cytosol. GTP diphosphohydrolase (diphosphate-forming) (EC 3.6.1.19, 3.6.1.8), encoded by cst:CLOST_0588 or cii:CIMIT_09590 or cii:CIMIT_08875.
- ATP + GTP ⇌ Guanosine 5'-triphosphate,3'-diphosphate + AMP + 2 H+ in the cytosol. Gtp Diphosphokinase (EC 2.7.6.5), encoded by artp:E5206_06395 or cii:CIMIT_06965.
- H2O + Guanosine 5'-triphosphate,3'-diphosphate → Guanosine 3',5'-bis(diphosphate) + Phosphate + H+ in the cytosol. Guanosine-5'-Triphosphate,3'-Diphosphate Pyrophosphatase (EC 3.6.1.11, 3.6.1.40), encoded by cii:CIMIT_08835 or ckp:ckrop_0553 or cii:CIMIT_01305.
- H2O + Guanosine 3',5'-bis(diphosphate) → PPi + GDP in the cytosol. Guanosine-3',5'-bis(diphosphate) 3'-pyrophosphohydrolase (EC 3.1.7.2), encoded by cii:CIMIT_06965.
- 5-Amino-4-imidazolecarboxyamide + PRPP → AICAR + PPi + H+ in the cytosol. 1-(5'-Phosphoribosyl)-5-Amino-4-Imidazolecarboxamide:Pyrophosphate Phosphoribosyltransferase (EC 2.4.2.7), encoded by cii:CIMIT_06970 or syf:Synpcc7942_2454.
- ATP + APS → Sulfate + H+ + AppppA in the cytosol. APS:ATP adenylyltransferase (EC 2.7.7.53), encoded by cii:CIMIT_07040 or mmal:CKJ54_13250.
- AppppA + H2O ⇌ AMP + ATP + H+ in the cytosol. P1,P4-Bis(5'-Adenosyl)-Tetraphosphate Adenylohydrolase (EC 3.6.1.17, 3.6.1.61), encoded by tth:TT_C1859 or rch:RUM_04020.
- ATP + ADP → Phosphate + H+ + AppppA in the cytosol. ADP:ATP adenylyltransferase (EC 2.7.7.53), encoded by cii:CIMIT_07040 or mmal:CKJ54_13250.
- ATP + IDP ⇌ ADP + ITP in the cytosol. ATP:IDP phosphotransferase (EC 2.7.4.6), encoded by cii:CIMIT_09290.
- H2O + ITP → PPi + 2 H+ + IMP in the cytosol. Inosine 5'-triphosphate pyrophosphohydrolase (EC 3.6.1.-, 3.6.1.19, 3.6.1.8), encoded by cst:CLOST_0588 or cii:CIMIT_09590 or cii:CIMIT_08875.
- →. ATP:ADP phosphatransferase, encoded by cii:CIMIT_09290. Closed in the default model.
- ATP + GDP ⇌ ADP + GTP in the cytosol. Gdp Phosphotransferase (EC 2.7.4.6), encoded by cii:CIMIT_09290.
- dIDP + ATP ⇌ dITP + ADP in the cytosol. Atp:Didp Phosphotransferase (EC 2.7.4.6), encoded by cii:CIMIT_09290.
- dITP + H2O → dIMP + PPi + 2 H+ in the cytosol. 2'-Deoxyinosine-5'-triphosphate pyrophosphohydrolase (EC 3.6.1.-, 3.6.1.19), encoded by cst:CLOST_0588 or cii:CIMIT_09590 or cii:CIMIT_08875.
- Urate + NADH + O2 + H+ → 5-Hydroxyisourate + H2O + NAD in the cytosol. Urate,Nadh:Oxygen Oxidoreductase (5-Hydroxyisourate Forming) (EC 1.14.13.113), encoded by age:AA314_04118.
- ATP + AMP + H+ ⇌ 2 ADP in the cytosol. Adenylokinase (EC 2.7.4.3), encoded by cii:CIMIT_02010.
- 5'-Phosphoribosyl-4-carboxy-5-aminoimidazole → H+ + 5-phosphoribosyl-5-carboxyaminoimidazole in the cytosol. 5-carboxyamino-1-(5-phospho-D-ribosyl)imidazole carboxymutase (EC 5.4.99.18), encoded by cii:CIMIT_02690.
- ADPribose + H2O → AMP + 2 H+ + ribose-5-phosphate in the cytosol. Adp-Ribose Pyrophosphatase (EC 3.6.1.-, 3.6.1.13, 3.6.1.21), encoded by hezz:EO776_00600 or mta:Moth_1504.
- ATP + L-Aspartate + 5'-Phosphoribosyl-4-carboxy-5-aminoimidazole → ADP + Phosphate + 2 H+ + SAICAR in the cytosol. Phosphoribosylaminoimidazole-Succinocarboxamide Synthetase (EC 6.3.2.6), encoded by pra:PALO_01055 or cii:CIMIT_10045.
- H2O + L-Glutamine + PRPP → 5-Phosphoribosylamine + PPi + L-Glutamate + H+ in the cytosol. Glutamine Ribosylpyrophosphate 5-Phosphate Amidotransferase (EC 2.4.2.14), encoded by cii:CIMIT_09995.
- ATP + Glycine + 5-Phosphoribosylamine → ADP + Phosphate + H+ + GAR in the cytosol. Phosphoribosylglycinamide Synthetase (EC 6.3.4.13), encoded by cii:CIMIT_10060.
- dAMP + H2O → Deoxyadenosine + Phosphate in the cytosol. 2'-Deoxyadenosine 5'-monophosphate phosphohydrolase (EC 3.1.3.5), encoded by kpl:KPaMU14_01875 or mih:BJP65_10625 or fpla:A4U99_16375 or cii:CIMIT_06960.
- ATP + Deoxyadenosine ⇌ ADP + H+ + dAMP in the cytosol. ATP:deoxyadenosine 5'-phosphotransferase (EC 2.7.1.76), no gene assigned.